G62_gf (liaochen1988/Deep_learning_metabolomics_Sergei): Vitamins and Cofactor Biosynthesis
Organism: an organism or community that the file does not name
6 reactions and 1 gene.
The model file names no subsystems; reactions are grouped by the subsystem or pathway that their identifiers have in BiGG, VMH, KEGG or MetaCyc, so a group may be only a fragment of its pathway.

1. Hydroxymethylpyrimidine kinase (CTP)
   4-Amino-5-hydroxymethyl-2-methylpyrimidine + CTP → 4-Amino-2-methyl-5-phosphomethylpyrimidine + CDP + H+  (cytosol)
   Genes: FOGANPOJ_00492

2. Hydroxymethylpyrimidine kinase (UTP)
   4-Amino-5-hydroxymethyl-2-methylpyrimidine + UTP → 4-Amino-2-methyl-5-phosphomethylpyrimidine + H+ + UDP  (cytosol)
   Genes: FOGANPOJ_00492

3. Hydroxymethylpyrimidine kinase (GTP)
   4-Amino-5-hydroxymethyl-2-methylpyrimidine + GTP → 4-Amino-2-methyl-5-phosphomethylpyrimidine + GDP + H+  (cytosol)
   Genes: FOGANPOJ_00492

4. Phosphopantothenate-cysteine ligase, EC 6.3.2.5
   D-4'-Phosphopantothenate + CTP + L-Cysteine → N-((R)-4-Phosphopantothenoyl)-L-cysteine + CDP + H+ + Phosphate  (cytosol)

5. 5-hydroxybenzimidazole synthase
   5-amino-1-(5-phospho-D-ribosyl)imidazole → 5-hydroxybenzimidazole + Formate + Ammonium + Phosphate  (cytosol)

6. 5-hydroxybenzimidazole methyltransferase
   5-hydroxybenzimidazole + 2 S-Adenosyl-L-methionine + NADPH → 2 S-Adenosyl-L-homocysteine + 5,6-Dimethylbenzimidazole + H2O + H+ + NADP+  (cytosol)